pair10_40-400GAP (csiro/PLUM): Tyrosine, Tryptophan, and Phenylalanine Metabolism
Organism: Pseudomonas aeruginosa PAO1
10 reactions and 17 genes.
The model file names no subsystems; reactions are grouped by the subsystem or pathway that their identifiers have in BiGG, VMH, KEGG or MetaCyc, so a group may be only a fragment of its pathway.

- Anthranilate + 5-Phospho-alpha-D-ribose 1-diphosphate -> Diphosphate + N-(5-Phospho-D-ribosyl)anthranilate in the cytosol. anthranilate phosphoribosyltransferase (EC 2.4.2.18), encoded by trpD [PA0650].
- Chorismate -> Prephenate in the cytosol. chorismate mutase (EC 5.4.99.5), encoded by pheA [PA3166].
- NAD+ + Prephenate -> 3-(4-Hydroxyphenyl)pyruvate + CO2 + NADH in the cytosol. prephenate dehydrogenase (EC 1.3.1.12), encoded by PA3164.
- 2-Oxoglutarate + L-Tyrosine <-> 3-(4-Hydroxyphenyl)pyruvate + L-Glutamate in the cytosol. tyrosine transaminase (EC 2.6.1.1, 2.6.1.5, 2.6.1.57), encoded by PA4722 or PA3798 or PA4132 or PA2032 or PA2828 or PA2897 or PA3659.
- 2-Oxoglutarate + L-Phenylalanine <-> L-Glutamate + Phenylpyruvate in the cytosol. phenylalanine transaminase (EC 2.6.1.1, 2.6.1.5, 2.6.1.57), encoded by phhC [PA0870] or PA3139.
- 2-Dehydro-3-deoxy-D-arabino-heptonate 7-phosphate -> 3-Dehydroquinate + Phosphate in the cytosol. 3-dehydroquinate synthase (EC 4.2.3.4), encoded by aroB [PA5038].
- 1-(2-Carboxyphenylamino)-1-deoxy-D-ribulose 5-phosphate + H+ -> C'-(3-Indolyl)-glycerol 3-phosphate + CO2 + H2O in the cytosol. indole-3-glycerol-phosphate synthase (EC 4.1.1.48), encoded by trpC [PA0651].
- C'-(3-Indolyl)-glycerol 3-phosphate + L-Serine -> Glyceraldehyde 3-phosphate + H2O + L-Tryptophan in the cytosol. tryptophan synthase (indoleglycerol phosphate) (EC 4.2.1.20), encoded by trpA [PA0035] and trpB [PA0036].
- ATP + Shikimate -> ADP + H+ + Shikimate 5-phosphate in the cytosol. shikimate kinase (EC 2.7.1.71), encoded by aroK [PA5039].
- Phosphoenolpyruvate + Shikimate 5-phosphate <-> 5-O-(1-Carboxyvinyl)-3-phosphoshikimate + Phosphate in the cytosol. 3-phosphoshikimate 1-carboxyvinyltransferase (EC 2.5.1.19), encoded by PA3164.